Tyrosine metabolism in Homo sapiens
Subsystem of Generic genome-scale metabolic model of Homo sapiens (QuantitativeBiology/ai-hackathon-humangem), a genome-scale metabolic model of Homo sapiens. It holds 77 reactions and 50 genes.

1. Tyrosinase, EC 1.14.18.-
   5,6-dihydroxyindole-2-carboxylate → Melanin  (cytosol)
   Genes: TYRP1
   Evidence: PMID 9434945

2. Steryl-Sulfatase, EC 3.1.6.2
   3,3-diiodo-L-thyronine-4-O-sulfate + H2O ⇌ 3,3-diiodo-L-thyronine + H+ + sulfate  (Golgi apparatus)
   Genes: STS
   Evidence: PMID 11861502, 2765556, 3988241, 7263841, 8767510

3. Steryl-Sulfatase, EC 3.1.6.2
   3,5-diiodo-L-thyronine-4-O-sulfate + H2O ⇌ 3,5-diiodo-L-thyronine + H+ + sulfate  (Golgi apparatus)
   Genes: STS
   Evidence: PMID 11861502, 2765556, 3988241, 7263841, 8767510

4. Steryl-Sulfatase, EC 3.1.6.2
   3-monoiodo-L-thyronine-4-O-sulfate + H2O ⇌ 3-monoiodo-L-thyronine + H+ + sulfate  (Golgi apparatus)
   Genes: STS
   Evidence: PMID 11861502, 2765556, 3988241, 7263841, 8767510

5. Steryl-Sulfatase, EC 3.1.6.2
   3,3-diiodo-L-thyronine-4-O-sulfate + H2O ⇌ 3,3-diiodo-L-thyronine + H+ + sulfate  (endoplasmic reticulum)
   Genes: STS
   Evidence: PMID 11861502, 2765556, 3988241, 7263841, 8767510

6. Steryl-Sulfatase, EC 3.1.6.2
   3,5-diiodo-L-thyronine-4-O-sulfate + H2O ⇌ 3,5-diiodo-L-thyronine + H+ + sulfate  (endoplasmic reticulum)
   Genes: STS
   Evidence: PMID 11861502, 2765556, 3988241, 7263841, 8767510

7. Steryl-Sulfatase, EC 3.1.6.2
   3-monoiodo-L-thyronine-4-O-sulfate + H2O ⇌ 3-monoiodo-L-thyronine + H+ + sulfate  (endoplasmic reticulum)
   Genes: STS
   Evidence: PMID 11861502, 2765556, 3988241, 7263841, 8767510

8. Glucuronosyltransferase, EC 2.4.1.17
   UDP-glucuronate + 3,5,3,5-Tetraiodothyroacetate → H+ + UDP + 3,5,3,5-Tetraiodothyroacetate-Beta-D-Glucuronoside  (cytosol)
   Genes: UGT1A1
   Evidence: PMID 3090812, 7364927, 8070342, 9633995

9. Glucuronosyltransferase, EC 2.4.1.17
   UDP-glucuronate + 3,5,3,5-Tetraiodothyroacetate → H+ + UDP + 3,5,3,5-Tetraiodothyroacetate-Beta-D-Glucuronoside  (endoplasmic reticulum)
   Genes: UGT2B10 or UGT2B28 or UGT2B4 or UGT1A6 or UGT2B7 or UGT2B15 or UGT2B17 or UGT2B11 or UGT1A5 or UGT1A9 or UGT1A1 or UGT1A10 or UGT1A3 or UGT1A7 or UGT1A4
   Evidence: PMID 3090812, 7364927, 8070342, 9633995

10. Glucuronosyltransferase, EC 2.4.1.17
   UDP-glucuronate + 3,3,5-Triiodothyroacetate → H+ + UDP + 3,3,5-Triiodothyroacetate-Beta-D-Glucuronoside  (cytosol)
   Genes: UGT1A1
   Evidence: PMID 2229315, 8070342, 9633995

11. Glucuronosyltransferase, EC 2.4.1.17
   UDP-glucuronate + 3,3,5-Triiodothyroacetate → H+ + UDP + 3,3,5-Triiodothyroacetate-Beta-D-Glucuronoside  (endoplasmic reticulum)
   Genes: UGT2B10 or UGT2B28 or UGT2B4 or UGT1A6 or UGT2B7 or UGT2B15 or UGT2B17 or UGT2B11 or UGT1A5 or UGT1A9 or UGT1A1 or UGT1A10 or UGT1A3 or UGT1A7 or UGT1A4
   Evidence: PMID 2229315, 8070342, 9633995

12. Glucuronosyltransferase, EC 2.4.1.17
   UDP-glucuronate + 3,5,3-Triiodothyroacetate → H+ + UDP + 3,5,3-Triiodothyroacetate-Beta-D-Glucuronoside  (cytosol)
   Genes: UGT1A1
   Evidence: PMID 2229315, 8070342, 9633995

13. Glucuronosyltransferase, EC 2.4.1.17
   UDP-glucuronate + 3,5,3-Triiodothyroacetate → H+ + UDP + 3,5,3-Triiodothyroacetate-Beta-D-Glucuronoside  (endoplasmic reticulum)
   Genes: UGT2B10 or UGT2B28 or UGT2B4 or UGT1A6 or UGT2B7 or UGT2B15 or UGT2B17 or UGT2B11 or UGT1A5 or UGT1A9 or UGT1A1 or UGT1A10 or UGT1A3 or UGT1A7 or UGT1A4
   Evidence: PMID 2229315, 8070342, 9633995

14. Glucuronosyltransferase, EC 2.4.1.17
   UDP-glucuronate + 3,5-Diiodothyroacetate → H+ + UDP + 3,5-Diiodothyroacetate-Beta-D-Glucuronoside  (cytosol)
   Genes: UGT1A1
   Evidence: PMID 2627761, 7410532, 8070342, 9633995

15. Glucuronosyltransferase, EC 2.4.1.17
   UDP-glucuronate + 3,5-Diiodothyroacetate → H+ + UDP + 3,5-Diiodothyroacetate-Beta-D-Glucuronoside  (endoplasmic reticulum)
   Genes: UGT2B10 or UGT2B28 or UGT2B4 or UGT1A6 or UGT2B7 or UGT2B15 or UGT2B17 or UGT2B11 or UGT1A5 or UGT1A9 or UGT1A1 or UGT1A10 or UGT1A3 or UGT1A7 or UGT1A4
   Evidence: PMID 2627761, 7410532, 8070342, 9633995

16. Glutathione Transferase, EC 2.5.1.18
   GSH + L-dopaquinone ⇌ 5-S-glutathionyl-L-dopa  (peroxisome)
   Genes: GSTK1
   Evidence: PMID 10903891

17. Glutathione Transferase, EC 2.5.1.18
   adrenochrome + GSH ⇌ 5-S-glutathionyl-adrenochrome hydroquinone  (peroxisome)
   Genes: GSTK1
   Evidence: PMID 9038184, 9164836

18. Glutathione Transferase, EC 2.5.1.18
   GSH + noradrenochrome ⇌ 5-S-glutathionyl-noradrenochrome hydroquinone  (peroxisome)
   Genes: GSTK1
   Evidence: PMID 9038184, 9164836

19. Glutathione Transferase, EC 2.5.1.18
   GSH + L-dopachrome ⇌ 5-S-glutathionyl-dopachrome hydroquinone  (peroxisome)
   Genes: GSTK1
   Evidence: PMID 10903891

20. Peroxidase, EC 1.11.1.7
   dopamine + H2O2 → dopamine-O-quinone + 2 H2O  (lysosome)
   Genes: MPO
   Evidence: PMID 9164836

21. Peroxidase, EC 1.11.1.7
   dopamine + H2O2 → dopamine-O-quinone + 2 H2O  (peroxisome)
   Evidence: PMID 9164836

22. Glutathione Transferase, EC 2.5.1.18
   dopamine-O-quinone + GSH ⇌ 5-S-glutathionyl-dopamine  (peroxisome)
   Genes: GSTK1
   Evidence: PMID 10903891, 9164836

23. Tyrosinase, EC 1.14.18.1
   hordenine + O2 → H2O + N,N-dimethyldopaminequinone  (Golgi apparatus)
   Genes: TYR
   Evidence: PMID 10620346

24. Tyrosinase, EC 1.14.18.1
   hordenine + O2 → H2O + N,N-dimethyldopaminequinone  (lysosome)
   Genes: TYR
   Evidence: PMID 10620346

25. Methionine Synthase, EC 2.1.1.13
   noradrenaline → 5 H+ + noradrenochrome  (endoplasmic reticulum)

26. L-phenylalanine carboxy-lyase (phenylethylamine-forming), EC 4.1.1.28
   H+ + phenylalanine → CO2 + phenethylamine  (cytosol)
   Genes: DDC

27. Phenethylamine:oxygen oxidoreductase (deaminating), EC 1.4.3.4, 1.4.3.21
   H2O + O2 + phenethylamine → H+ + H2O2 + NH3 + phenylacetaldehyde  (cytosol)
   Genes: AOC1 or MAOB or AOC3 or AOC2 or MAOA

28. Phenylacetaldehyde:NAD+ oxidoreductase, EC 1.2.1.5, 1.2.1.39
   H2O + NAD+ + phenylacetaldehyde → 2 H+ + NADH + phenylacetate  (cytosol)
   Genes: ALDH3B1 or ALDH3A1 or ALDH3B2
   Evidence: PMID 15230339

29. Aldehyde:NADP+ oxidoreductase, EC 1.2.1.5
   2 H+ + NADPH + phenylacetate ⇌ H2O + NADP+ + phenylacetaldehyde  (cytosol)
   Genes: ALDH3B1 or ALDH3A1 or ALDH3B2
   Evidence: PMID 17379813, 18621017

30. Formation of Tyraminium
   H+ + NADPH + O2 + phenethylamine → H2O + NADP+ + tyramine  (cytosol)
   Evidence: PMID 23683503

31. aryl sulfotransferase (PAPS), EC 2.8.2.1
   PAPS + tyramine → H+ + PAP + tyramine-O-sulfate  (cytosol)
   Genes: SULT1A1 or SULT1A2 or SULT1A4 or SULT1A3

32. Formation of Dopamine
   H+ + NADPH + O2 + tyramine → dopamine + H2O + NADP+  (cytosol)
   Evidence: PMID 23683503

33. aryl sulfotransferase (dopamine), EC 2.8.2.1
   dopamine + PAPS → dopamine-3-O-sulfate + H+ + PAP  (cytosol)
   Genes: SULT1A1 or SULT1A2 or SULT1A4 or SULT1A3

34. Dopamine 4-O-Sulfotransferase, EC 2.8.2.1
   dopamine + PAPS → H+ + PAP + Dopamine 4-O-Sulphate  (cytosol)
   Genes: SULT1A1 or SULT1A3
   Evidence: PMID 23683503

35. Dopamine 4-O-Glucuronidation, EC 2.4.1.17
   dopamine + UDP-glucuronate → H+ + UDP + Dopamine-4-O-Glucuronide  (cytosol)
   Evidence: PMID 19116261

36. Dopamine 3-O-Glucuronidation, EC 2.4.1.17
   dopamine + UDP-glucuronate → H+ + UDP + Dopamine-3-O-Glucuronide  (cytosol)
   Evidence: PMID 23683503

37. Tyrosinase: Dopamine Oxidation, EC 1.14.18.1
   2 dopamine + O2 → 2 dopamine-O-quinone + 2 H2O  (cytosol)
   Genes: TYR
   Evidence: PMID 10563835

38. Dopamine-O-Quinone Oxidase
   dopamine-O-quinone + H2O2 → H2O + 6-Hydroxydopamine-Quinone  (cytosol)
   Evidence: PMID 10563835

39. Dopamine-O-Quinone Cysteine Addition
   cysteine + dopamine-O-quinone → 5-S-Cysteinyldopamine  (cytosol)
   Evidence: PMID 14985818, 9952424

40. homogentisate hydroxylation, EC 4.1.1.-
   homogentisate + NADPH + O2 → CO2 + gentisate aldehyde + H2O + NADP+  (cytosol)

41. Gentisate aldehyde:NAD+ oxidoreductase, EC 1.2.1.29
   gentisate aldehyde + H2O + NAD+ → 2,5-dihydroxybenzoate + 2 H+ + NADH  (cytosol)
   Genes: AOX1
   Evidence: PMID 11569919, 16143537

42. aldehyde oxidase (gentisate aldehyde), EC 1.2.3.1
   gentisate aldehyde + H2O + O2 → 2,5-dihydroxybenzoate + H+ + H2O2  (cytosol)
   Genes: AOX1
   Evidence: PMID 11569919, 16143537

43. NADPH:oxygen oxidoreductase, EC 1.11.1.-, 1.6.3.1
   H+ + NADPH + O2 → H2O2 + NADP+  (cytosol)
   Genes: DUOX1 or DUOX2

44. sulfotransferase (noradrenaline), EC 2.8.2.1
   noradrenaline + PAPS → H+ + norepinephrine sulfate + PAP  (cytosol)
   Genes: SULT1A3

45. methylamine:oxygen oxidoreductase (deaminating) (copper-containing), EC 1.4.3.21, 1.4.3.22
   H2O + methylamine + O2 → formaldehyde + H+ + H2O2 + NH3  (cytosol)
   Genes: AOC1 or AOC3 or AOC2
   Evidence: PMID 11136547, 14715500, 9131641

46. S-(hydroxymethyl)glutathione formaldehyde-lyase (glutathione-forming), EC 4.4.1.22
   formaldehyde + GSH ⇌ hydroxymethylglutathione  (cytosol)

47. alcohol dehydrogenase (formaldehyde), EC 1.1.1.1
   formaldehyde + GSH + NAD+ ⇌ formylglutathione + H+ + NADH  (cytosol)
   Genes: ADHFE1 or ADH6 or ADH1A or ADH7 or ADH5 or ADH1C

48. aryl sulfotransferase (PAPS), EC 2.8.2.1
   PAPS + triiodothyronine → 3,5,3-triiodothyronine-4-sulfate + H+ + PAP  (cytosol)
   Genes: SULT1A1 or SULT1A2 or SULT1A4 or SULT1A3

49. L-tyrosine,tetrahydrobiopterin:oxygen oxidoreductase(3-hydroxylating), EC 1.14.16.2
   O2 + tetrahydrobiopterin + tyrosine → 4alpha-hydroxytetrahydrobiopterin + L-dopa  (cytosol)
   Genes: TH

50. 3,4-dihydroxy-L-phenylalanine:oxygen oxidoreductase, EC 1.14.18.1
   2 L-dopa + O2 → 2 H2O + 2 L-dopaquinone  (cytosol)
   Genes: TYR

51. 1,2-benzenediol:oxygen oxidoreductase, EC 1.14.18.1
   O2 + 2 tyrosine → 2 L-dopa  (cytosol)
   Genes: TYR

52. tyrosinase (4-coumarate), EC 1.14.18.1
   2 4-coumarate + O2 → 2 caffeate  (cytosol)

53. Acetylation of Tyrosine, EC 2.3.1.1
   acetyl-CoA + tyrosine → CoA + H+ + N-Acetyl-Tyrosine  (mitochondria)
   Evidence: PMID 7705801, 2507878, 11005799

54. Alternative Route for Formation of Succinylacetone, from Fumarylacetoacetate
   fumarylacetoacetate + H+ + NADH → NAD+ + Succinyl-Acetoacetate  (cytosol)
   Evidence: PMID 270706, 8790725, 12052898, 16448836, 7246125, 8776026

55. Alternative Route for Formation of Succinylacetone, from Succinyl-Acetoacetate
   H+ + Succinyl-Acetoacetate → CO2 + Succinylacetone  (cytosol)
   Evidence: PMID 270706, 8790725, 12052898, 16448836, 7246125, 8776026

56. Alternative Route for Formation of Succinylacetone, from Maleylacetoacetate
   4-maleylacetoacetate + H+ + NADH → NAD+ + Succinyl-Acetoacetate  (cytosol)
   Evidence: PMID 270706, 8790725, 12052898, 16448836, 7246125, 8776026

57. Formation of vanilpyruvic acid from Vanilalanine, EC 2.6.1.2
   3-O-methyldopa + AKG ⇌ glutamate + vanilpyruvic acid  (cytosol)
   Genes: GPT2 or GPT

58. Formation of Vanil-Lactate
   H+ + NADH + vanilpyruvic acid ⇌ NAD+ + Vanil-Lactate  (cytosol)

59. Acetylation of 3-Methoxy-Tyrosine
   3-O-methyldopa + acetyl-CoA → CoA + H+ + N-Acetylvanilalanine  (mitochondria)

60. 3, 4-Dihydroxyphenylethanol:NADP+ Reductase, EC 1.1.1.2
   3,4-dihydroxyphenylacetaldehyde + H+ + NADPH → NADP+ + 3,4-Dihydroxyphenylethanol  (cytosol)
   Genes: AKR1A1
   Evidence: PMID 10797558

61. Gamma-Glutamyltransferase, EC 2.3.2.2
   5-S-glutathionyl-L-dopa + H2O ⇌ glutamate + 5-S-Cysteinylglycine Dopa  (extracellular)
   Genes: GGT5
   Evidence: PMID 9195564

62. Cysteinylglycine Dipeptidase
   H2O + 5-S-Cysteinylglycine Dopa → 5-S-cysteinyldopa + glycine  (extracellular)
   Evidence: PMID 9195564

63. L-dopachrome reduction
   H+ + L-dopachrome + NADH ⇌ 2-carboxy-2,3-dihydro-5,6-dihydroxyindole + NAD+  (cytosol)
   Evidence: PMID 11744399

64. tyrosinase (2-carboxy-2,3-dihydro-5,6-dihydroxyindole), EC 1.14.18.1
   2 2-carboxy-2,3-dihydro-5,6-dihydroxyindole + O2 → 2 H2O + 2 L-dopachrome  (cytosol)
   Genes: TYR

65. L-Dopachrome Decarboxylation
   H+ + L-dopachrome → CO2 + 5,6-dihydroxyindole  (cytosol)
   Evidence: PMID 23683503

66. Tyrosinase: 5, 6-Dihydroxyindole Oxygen Oxidoreductase, EC 1.14.18.1
   2 5,6-dihydroxyindole + O2 → 2 H2O + 2 indole-5,6-quinone  (cytosol)
   Genes: TYR
   Evidence: PMID 24548101

67. 5,6-dihydroxyindole-2-carboxylate to eumelanin conversion
   5,6-dihydroxyindole-2-carboxylate + O2 + indole-5,6-quinone → H2O + eumelanin  (cytosol)

68. Phenylacetaldehyde:NAD+ oxidoreductase, EC 1.2.1.5, 1.2.1.39
   H2O + NAD+ + phenylacetaldehyde → 2 H+ + NADH + phenylacetate  (mitochondria)
   Genes: ALDH3B1 or ALDH3A1 or ALDH3B2
   Evidence: PMID 15230339

69. Aldehyde:NADP+ oxidoreductase, EC 1.2.1.5
   2 H+ + NADPH + phenylacetate ⇌ H2O + NADP+ + phenylacetaldehyde  (mitochondria)
   Genes: ALDH3B1 or ALDH3A1 or ALDH3B2
   Evidence: PMID 17379813, 18621017

70. thyroid peroxidase (iodine), EC 1.11.1.8
   iodine + tyrosine → 3-iodo-L-tyrosine + H+ + iodide  (cytosol)
   Genes: TPO

71. thyroid peroxidase (3-iodo-L-tyrosine), EC 1.11.1.8
   3-iodo-L-tyrosine + iodine → 3,5-diiodo-L-tyrosine + H+ + iodide  (cytosol)
   Genes: TPO

72. iodide:hydrogen-peroxide oxidoreductase, EC 1.11.1.8
   2 H+ + H2O2 + 2 iodide → 2 H2O + iodine  (cytosol)
   Genes: TPO

73. Leukoaminochrome Autoxidation
   leukoaminochrome + O2 → H2O2 + 2,3-Dihydro-1H-Indole-5,6-Dione  (cytosol)
   Evidence: PMID 22966478

74. Dt-Diaphorase: NADP Quinone Oxireductase, EC 1.6.5.2
   H+ + 2,3-Dihydro-1H-Indole-5,6-Dione + NADPH → leukoaminochrome + NADP+  (cytosol)
   Genes: NQO1
   Evidence: PMID 22966478

75. Dt-Diaphorase: NAD Quinone Oxireductase, EC 1.6.5.2
   H+ + 2,3-Dihydro-1H-Indole-5,6-Dione + NADH → leukoaminochrome + NAD+  (cytosol)
   Genes: NQO1
   Evidence: PMID 22966478

76. aminochrome tautomerisation to 5,6-dihydroxyindole
   2,3-Dihydro-1H-Indole-5,6-Dione → 5,6-dihydroxyindole  (cytosol)
   Evidence: PMID 17395592
   Note: Non-enzymatic rearrangement of aminochrome (dopaminochrome) to 5,6-dihydroxyindole (PMID:17395592); RHEA:70199 is catalysed only by an insect enzyme (Drosophila yellow-h).

77. 2, 3-Dihydro-1H-Indole-5, 6-Dione Glutathione Conjugation, EC 2.5.1.18
   GSH + 2,3-Dihydro-1H-Indole-5,6-Dione ⇌ 5-S-glutathionyl-aminochrome reduced  (cytosol)
   Genes: GSTM2
   Evidence: PMID 24548101

Genes: TYRP1, STS, UGT1A1, UGT2B10, UGT2B28, UGT2B4, UGT1A6, UGT2B7, UGT2B15, UGT2B17, UGT2B11, UGT1A5, UGT1A9, UGT1A10, UGT1A3, UGT1A7, UGT1A4, GSTK1, MPO, TYR, DDC, AOC1, MAOB, AOC3, AOC2, MAOA, ALDH3B1, ALDH3A1, ALDH3B2, AOX1, TPO, SULT1A1, SULT1A2, SULT1A4, SULT1A3, DUOX1, DUOX2, ADHFE1, ADH6, ADH1A, ADH7, ADH5, ADH1C, TH, GPT2, GPT, AKR1A1, GGT5, NQO1, GSTM2